One subsystem of M6_S346.asm1 (Gibbons-Lab/2023_cdiff_venturelli), a genome-scale metabolic model of an organism or community that the file does not name: 125 reactions and 165 genes.
The model file names no subsystems; reactions are grouped by the subsystem or pathway that their identifiers have in BiGG, VMH, KEGG or MetaCyc, so a group may be only a fragment of its pathway.

- 2 Hydroxymethyl phenol [extracellular space] + H+ [extracellular space] <-> 2 Hydroxymethyl phenol [cytosol] + H+ [cytosol]. 2  hydroxymethyl phenol transport inout via proton symport, no gene assigned. MetaNetX MNXR94804.
- N-Acetyl-D-glucosamine [extracellular space] + Phosphoenolpyruvate [cytosol] -> N-Acetyl-D-glucosamine 6-phosphate [cytosol] + Pyruvate [cytosol]. N-Acetyl-D-glucosamine transport via PEP:Pyr PTS, encoded by M6_S346_k141_95_220. MetaNetX MNXR95253.
- Ala-Gln [extracellular space] + ATP [cytosol] + H2O [cytosol] -> ADP [cytosol] + Ala-Gln [cytosol] + H+ [cytosol] + Phosphate [cytosol]. Dipeptide transport via ABC system ala-gln, encoded by M6_S346_k141_91_235.
- L-alanylglycine [extracellular space] + ATP [cytosol] + H2O [cytosol] -> ADP [cytosol] + L-alanylglycine [cytosol] + H+ [cytosol] + Phosphate [cytosol]. Dipeptide transport via ABC system ala-gly, encoded by M6_S346_k141_91_235.
- Ala-His [extracellular space] + ATP [cytosol] + H2O [cytosol] -> ADP [cytosol] + Ala-His [cytosol] + H+ [cytosol] + Phosphate [cytosol]. Dipeptide transport via ABC system ala-his, encoded by M6_S346_k141_91_235.
- Ala-Leu [extracellular space] + ATP [cytosol] + H2O [cytosol] -> ADP [cytosol] + Ala-Leu [cytosol] + H+ [cytosol] + Phosphate [cytosol]. Dipeptide transport via ABC system ala-leu, encoded by M6_S346_k141_91_235.
- Ala-L-Thr-L [extracellular space] + ATP [cytosol] + H2O [cytosol] -> ADP [cytosol] + Ala-L-Thr-L [cytosol] + H+ [cytosol] + Phosphate [cytosol]. Dipeptide transport via ABC system ala-thr, encoded by M6_S346_k141_91_235.
- L-Alanine [extracellular space] + ATP [cytosol] + H2O [cytosol] -> ADP [cytosol] + L-Alanine [cytosol] + H+ [cytosol] + Phosphate [cytosol]. L-alanine transport via ABC system, encoded by M6_S346_k141_51_67 or M6_S346_k141_51_68 or M6_S346_k141_91_97 or M6_S346_k141_94_274 or M6_S346_k141_94_275. MetaNetX MNXR95703.
- Arbutin [extracellular space] + Phosphoenolpyruvate [cytosol] -> Arbutin 6-phosphate [cytosol] + Pyruvate [cytosol]. Arbutin transport via PEPPyr PTS, encoded by M6_S346_k141_78_93 or M6_S346_k141_95_220. Rhea 34943, 34944; MetaNetX MNXR95932.
- L-Arabinose [extracellular space] + ATP [cytosol] + H2O [cytosol] -> ADP [cytosol] + L-Arabinose [cytosol] + H+ [cytosol] + Phosphate [cytosol]. L-arabinose transport via ABC system (EC 3.6.3.17), encoded by M6_S346_k141_59_250. MetaNetX MNXR95935.
- L-Arabinose [extracellular space] + H+ [extracellular space] -> L-Arabinose [cytosol] + H+ [cytosol]. L-arabinose transport via proton symport, encoded by M6_S346_k141_59_251. MetaNetX MNXR95936.
- L-Aspartate [extracellular space] + ATP [cytosol] + H2O [cytosol] -> ADP [cytosol] + L-Aspartate [cytosol] + H+ [cytosol] + Phosphate [cytosol]. L-aspartate transport via ABC system (EC 3.6.3.21), encoded by M6_S346_k141_51_67 or M6_S346_k141_51_68 or M6_S346_k141_51_69 or M6_S346_k141_91_97 or M6_S346_k141_94_274 or M6_S346_k141_94_275. Rhea 29039, 29040; MetaNetX MNXR96103.
- L-Aspartate [extracellular space] + H+ [extracellular space] -> L-Aspartate [cytosol] + H+ [cytosol]. L aspartate reversible transport via proton symport, encoded by M6_S346_k141_91_96. MetaNetX MNXR96106.
- ATP [cytosol] + Choline [extracellular space] + H2O [cytosol] -> ADP [cytosol] + Choline [cytosol] + H+ [cytosol] + Phosphate [cytosol]. Choline transport via ABC system, encoded by M6_S346_k141_7_5 or M6_S346_k141_81_88 or M6_S346_k141_83_20 or (M6_S346_k141_82_23 and M6_S346_k141_82_24 and M6_S346_k141_89_35). Rhea 38715, 38716; MetaNetX MNXR96691.
- CoA [extracellular space] <-> CoA [cytosol]. COAt, no gene assigned. MetaNetX MNXR96815.
- Cytosine [extracellular space] + H+ [extracellular space] -> Cytosine [cytosol] + H+ [cytosol]. Cytosine transport in via proton symport, encoded by M6_S346_k141_78_110 or M6_S346_k141_94_338. Rhea 29935, 29936; MetaNetX MNXR96929.
- ATP [cytosol] + L-Cysteine [extracellular space] + H2O [cytosol] -> ADP [cytosol] + L-Cysteine [cytosol] + H+ [cytosol] + Phosphate [cytosol]. L-cysteine transport via ABC system (EC 3.6.3.21), encoded by M6_S346_k141_51_67 or M6_S346_k141_51_68 or M6_S346_k141_91_97 or M6_S346_k141_94_274 or M6_S346_k141_94_275 or (M6_S346_k141_44_89 and M6_S346_k141_91_99). Rhea 29783, 29784; MetaNetX MNXR97025.
- Chloride [extracellular space] <-> Chloride [cytosol]. Major Facilitator(MFS) TCDB:2.A.1.14.6, no gene assigned. Rhea 29823, 29824; MetaNetX MNXR96797.
- ATP [cytosol] + Copper [extracellular space] + H2O [cytosol] -> ADP [cytosol] + Copper [cytosol] + H+ [cytosol] + Phosphate [cytosol]. Copper transport via ABC system (EC 3.6.3.4), encoded by M6_S346_k141_91_33. Rhea 10376, 10377; MetaNetX MNXR96952.
- Dodecanoate (n-C12:0) [periplasm] + H+ [periplasm] -> Dodecanoate (n-C12:0) [cytosol] + H+ [cytosol]. Dodecanoate transport via proton symport, no gene assigned. MetaNetX MNXR97210.
- Dihydroxyacetone [extracellular space] <-> Dihydroxyacetone [cytosol]. Dihydroxyacetone transport via facilitated diffusion, no gene assigned. MetaNetX MNXR97367.
- Diacetyl [cytosol] <-> Diacetyl [extracellular space]. Diacetyl diffusion, no gene assigned.
- Ala L asp L [extracellular space] + ATP [cytosol] + H2O [cytosol] -> ADP [cytosol] + Ala L asp L [cytosol] + H+ [cytosol] + Phosphate [cytosol]. Dipeptide transport via ABC system  ala asp, encoded by M6_S346_k141_91_235 or (M6_S346_k141_59_377 and M6_S346_k141_59_379). Rhea 37263, 37264; MetaNetX MNXR97467.
- ATP [cytosol] + Gly glu L [extracellular space] + H2O [cytosol] -> ADP [cytosol] + Gly glu L [cytosol] + H+ [cytosol] + Phosphate [cytosol]. Dipeptide transport via ABC system  gly glu, encoded by M6_S346_k141_91_235 or (M6_S346_k141_59_377 and M6_S346_k141_59_379). MetaNetX MNXR97468.
- ATP [cytosol] + H2O [cytosol] + Met L ala L C8H16N2O3S [extracellular space] -> ADP [cytosol] + H+ [cytosol] + Met L ala L C8H16N2O3S [cytosol] + Phosphate [cytosol]. Dipeptide transport via ABC system  met ala, encoded by M6_S346_k141_91_235 or (M6_S346_k141_59_377 and M6_S346_k141_59_379). MetaNetX MNXR97470.
- ATP [cytosol] + Gly asp L [extracellular space] + H2O [cytosol] -> ADP [cytosol] + Gly asp L [cytosol] + H+ [cytosol] + Phosphate [cytosol]. Dipeptide transport via ABC system  gly asp, encoded by M6_S346_k141_91_235 or (M6_S346_k141_59_377 and M6_S346_k141_59_379). MetaNetX MNXR142734.
- ATP [cytosol] + Gly pro L C7H12N2O3 [extracellular space] + H2O [cytosol] -> ADP [cytosol] + Gly pro L C7H12N2O3 [cytosol] + H+ [cytosol] + Phosphate [cytosol]. Dipeptide transport via ABC system  gly pro L, encoded by M6_S346_k141_91_235 or (M6_S346_k141_59_377 and M6_S346_k141_59_379). MetaNetX MNXR97472.
- ATP [cytosol] + Cys Gly [extracellular space] + H2O [cytosol] -> ADP [cytosol] + Cys Gly [cytosol] + H+ [cytosol] + Phosphate [cytosol]. Dipeptide transport via ABC system  cgly, encoded by M6_S346_k141_91_235 or (M6_S346_k141_59_377 and M6_S346_k141_59_379). MetaNetX MNXR96656.
- Ala L glu L [extracellular space] + ATP [cytosol] + H2O [cytosol] -> ADP [cytosol] + Ala L glu L [cytosol] + H+ [cytosol] + Phosphate [cytosol]. Dipeptide transport via ABC system  ala glu, encoded by M6_S346_k141_91_235 or (M6_S346_k141_59_377 and M6_S346_k141_59_379). MetaNetX MNXR97474.
- ATP [cytosol] + Gly asn L [extracellular space] + H2O [cytosol] -> ADP [cytosol] + Gly asn L [cytosol] + H+ [cytosol] + Phosphate [cytosol]. Dipeptide transport via ABC system  gly asn, encoded by M6_S346_k141_91_235 or (M6_S346_k141_59_377 and M6_S346_k141_59_379). MetaNetX MNXR97479.
- Deoxyribose [extracellular space] + H+ [extracellular space] -> Deoxyribose [cytosol] + H+ [cytosol]. Deoxyribose transport in via proton symporter, no gene assigned.
- 5'-deoxyribose [cytosol] -> 5'-deoxyribose [extracellular space]. 5-Deoxy-D-ribose transport by diffusion, no gene assigned.
- 5-Methylthio-5-deoxy-D-ribulose 1-phosphate [cytosol] -> 5-Methylthio-5-deoxy-D-ribulose 1-phosphate [extracellular space]. S-methyl-5-thio-D-ribose 1-phosphate transport via diffusion, no gene assigned.
- ATP [cytosol] + Fe2+ [extracellular space] + H2O [cytosol] -> ADP [cytosol] + Fe2+ [cytosol] + H+ [cytosol] + Phosphate [cytosol]. Iron (II) transport via ABC system, encoded by M6_S346_k141_94_406 or M6_S346_k141_94_407 or M6_S346_k141_94_408 or M6_S346_k141_94_409 or M6_S346_k141_95_90. MetaNetX MNXR99504.
- ATP [cytosol] + Iron (Fe3+) [extracellular space] + H2O [cytosol] -> ADP [cytosol] + Iron (Fe3+) [cytosol] + H+ [cytosol] + Phosphate [cytosol]. Iron (III) transport via ABC system (EC 3.6.3.30), encoded by M6_S346_k141_25_115 or M6_S346_k141_95_91. Rhea 12332, 12333; MetaNetX MNXR99525.
- D-Fructose [extracellular space] + Phosphoenolpyruvate [cytosol] -> D-Fructose 1-phosphate [cytosol] + Pyruvate [cytosol]. D-fructose transport via PEP:Pyr PTS, encoded by M6_S346_k141_95_237 or M6_S346_k141_95_239 or (M6_S346_k141_18_40 and M6_S346_k141_18_41) or (M6_S346_k141_81_78 and M6_S346_k141_81_79) or (M6_S346_k141_0_6 and M6_S346_k141_0_7 and M6_S346_k141_0_8) or (M6_S346_k141_7_125 and M6_S346_k141_7_126 and M6_S346_k141_7_127 and M6_S346_k141_7_128) or (M6_S346_k141_81_80 and M6_S346_k141_81_81 and M6_S346_k141_81_82 and M6_S346_k141_81_83) or (M6_S346_k141_89_100 and M6_S346_k141_89_101 and M6_S346_k141_89_98 and M6_S346_k141_89_99) or (M6_S346_k141_97_408 and M6_S346_k141_97_409 and M6_S346_k141_97_410 and M6_S346_k141_97_412). MetaNetX MNXR99661.
- Fumarate [extracellular space] + H+ [extracellular space] -> Fumarate [cytosol] + H+ [cytosol]. Fumarate reversible transport via symport, encoded by M6_S346_k141_91_96. MetaNetX MNXR99713.
- ATP [cytosol] + Galactomannan(n=4 repeat units mannose, alpha-1,4 man) [extracellular space] + H2O [cytosol] -> ADP [cytosol] + Galactomannan(n=4 repeat units mannose, alpha-1,4 man) [cytosol] + H+ [cytosol] + Phosphate [cytosol]. Galactomannan transport via ABC system, encoded by M6_S346_k141_59_375 and M6_S346_k141_59_376. MetaNetX MNXR99989.
- ATP [cytosol] + Galactomannan(n=6 repeat units mannose, alpha-1,4 man) [extracellular space] + H2O [cytosol] -> ADP [cytosol] + Galactomannan(n=6 repeat units mannose, alpha-1,4 man) [cytosol] + H+ [cytosol] + Phosphate [cytosol]. Galactomannan transport via ABC system, encoded by M6_S346_k141_59_375 and M6_S346_k141_59_376. MetaNetX MNXR99994.
- Galactitol [extracellular space] + Phosphoenolpyruvate [cytosol] -> Galactitol 1-phosphate [cytosol] + Pyruvate [cytosol]. Galactitol transport via PEP:Pyr PTS, encoded by (M6_S346_k141_59_23 and M6_S346_k141_59_24 and M6_S346_k141_59_25) or (M6_S346_k141_6_22 and M6_S346_k141_6_23 and M6_S346_k141_6_24) or (M6_S346_k141_91_251 and M6_S346_k141_91_253 and M6_S346_k141_97_403). MetaNetX MNXR100018.
- D-Glucosamine [extracellular space] + Phosphoenolpyruvate [cytosol] -> D-Glucosamine 6-phosphate [cytosol] + Pyruvate [cytosol]. D-glucosamine transport via PEP:Pyr PTS, encoded by M6_S346_k141_51_1 or M6_S346_k141_7_102 or M6_S346_k141_95_201. MetaNetX MNXR100034.
- ATP [cytosol] + Glucomannan (n=4 repeat units, glc beta-1,4 man) [extracellular space] + H2O [cytosol] -> ADP [cytosol] + Glucomannan (n=4 repeat units, glc beta-1,4 man) [cytosol] + H+ [cytosol] + Phosphate [cytosol]. Glucomannan transport via ABC system, encoded by M6_S346_k141_59_375 and M6_S346_k141_59_376. MetaNetX MNXR100182.
- ATP [cytosol] + Glucomannan (n=6 repeat units, glc beta-1,4 man) [extracellular space] + H2O [cytosol] -> ADP [cytosol] + Glucomannan (n=6 repeat units, glc beta-1,4 man) [cytosol] + H+ [cytosol] + Phosphate [cytosol]. Glucomannan transport via ABC system, encoded by M6_S346_k141_59_375 and M6_S346_k141_59_376. MetaNetX MNXR100187.
- D-Gluconate [extracellular space] + H+ [extracellular space] -> D-Gluconate [cytosol] + H+ [cytosol]. D-gluconate transport via proton symport, reversible, encoded by M6_S346_k141_78_35 or M6_S346_k141_94_317. Rhea 28831, 28832; MetaNetX MNXR100209.
- ATP [cytosol] + D-Glucose [extracellular space] + H2O [cytosol] -> ADP [cytosol] + D-Glucose [cytosol] + H+ [cytosol] + Phosphate [cytosol]. D-glucose transport via ABC system (EC 3.6.3.17), encoded by M6_S346_k141_59_250. MetaNetX MNXR100236.
- D-Glucose [extracellular space] + Phosphoenolpyruvate [cytosol] -> D-Glucose 6-phosphate [cytosol] + Pyruvate [cytosol]. D-glucose transport via PEP:Pyr PTS, encoded by M6_S346_k141_7_41 or M6_S346_k141_95_117 or M6_S346_k141_95_201 or M6_S346_k141_95_230 or M6_S346_k141_95_232 or (M6_S346_k141_95_126 and M6_S346_k141_95_129). MetaNetX MNXR100237.
- ATP [cytosol] + L-Glutamine [extracellular space] + H2O [cytosol] -> ADP [cytosol] + L-Glutamine [cytosol] + H+ [cytosol] + Phosphate [cytosol]. L-glutamine transport via ABC system (EC 3.6.3.21), encoded by M6_S346_k141_51_67 or M6_S346_k141_51_68 or M6_S346_k141_83_20 or M6_S346_k141_91_97 or M6_S346_k141_91_99 or M6_S346_k141_94_274 or M6_S346_k141_94_275. Rhea 29895, 29896; MetaNetX MNXR100258.
- ATP [cytosol] + L-Glutamate [extracellular space] + H2O [cytosol] -> ADP [cytosol] + L-Glutamate [cytosol] + H+ [cytosol] + Phosphate [cytosol]. L-glutamate transport via ABC system (EC 3.6.3.21), encoded by M6_S346_k141_51_67 or M6_S346_k141_51_68 or M6_S346_k141_51_69 or M6_S346_k141_83_20 or M6_S346_k141_91_97 or M6_S346_k141_94_274 or M6_S346_k141_94_275. Rhea 29035, 29036; MetaNetX MNXR100299.
- L-Glutamate [extracellular space] + H+ [extracellular space] -> L-Glutamate [cytosol] + H+ [cytosol]. L glutamate transport via proton symport  reversible, encoded by M6_S346_k141_91_96. MetaNetX MNXR100300.
- L-Glutamate [extracellular space] + Sodium [extracellular space] -> L-Glutamate [cytosol] + Sodium [cytosol]. Na+/glutamate symport, encoded by M6_S346_k141_59_243 or M6_S346_k141_91_96 or M6_S346_k141_94_306. Rhea 29031, 29032; MetaNetX MNXR100285.
- ATP [cytosol] + Glycine betaine [extracellular space] + H2O [cytosol] -> ADP [cytosol] + Glycine betaine [cytosol] + H+ [cytosol] + Phosphate [cytosol]. Glycine betaine transport via ABC system, encoded by M6_S346_k141_3_1 or M6_S346_k141_81_88 or M6_S346_k141_83_20 or (M6_S346_k141_82_23 and M6_S346_k141_82_24 and M6_S346_k141_89_35). Rhea 32783, 32784; MetaNetX MNXR100314.
- ATP [cytosol] + Gly-Cys [extracellular space] + H2O [cytosol] -> ADP [cytosol] + Gly-Cys [cytosol] + Phosphate [cytosol]. Gly-Cys ABC transporters, encoded by M6_S346_k141_91_235.
- ATP [cytosol] + Gly-Gln [extracellular space] + H2O [cytosol] -> ADP [cytosol] + Gly-Gln [cytosol] + H+ [cytosol] + Phosphate [cytosol]. Dipeptide transport via ABC system gly-gln, encoded by M6_S346_k141_91_235.
- ATP [cytosol] + Glycine-glycine-glutamine tripeptide [extracellular space] + H2O [cytosol] -> ADP [cytosol] + Glycine-glycine-glutamine tripeptide [cytosol] + H+ [cytosol] + Phosphate [cytosol]. Tripeptide transport, encoded by M6_S346_k141_91_235.
- ATP [cytosol] + Gly-Leu [extracellular space] + H2O [cytosol] -> ADP [cytosol] + Gly-Leu [cytosol] + Phosphate [cytosol]. Gly-Leu ABC transporters, encoded by M6_S346_k141_91_235.
- ATP [cytosol] + Gly-Met [extracellular space] + H2O [cytosol] -> ADP [cytosol] + Gly-Met [cytosol] + H+ [cytosol] + Phosphate [cytosol]. Dipeptide transport via ABC system gly-met, encoded by M6_S346_k141_91_235.
- ATP [cytosol] + Gly-Phe [extracellular space] + H2O [cytosol] -> ADP [cytosol] + Gly-Phe [cytosol] + Phosphate [cytosol]. Gly-Phe ABC transporters, encoded by M6_S346_k141_91_235.
- ATP [cytosol] + Gly-Tyr [extracellular space] + H2O [cytosol] -> ADP [cytosol] + Gly-Tyr [cytosol] + Phosphate [cytosol]. Gly-Try ABC transporters, encoded by M6_S346_k141_91_235.
- ATP [cytosol] + Glycine [periplasm] + H2O [cytosol] -> ADP [cytosol] + Glycine [cytosol] + H+ [cytosol] + Phosphate [cytosol]. Glycine transport via ABC system, encoded by M6_S346_k141_44_89. MetaNetX MNXR100367.
- ATP [cytosol] + Reduced glutathione [extracellular space] + H2O [cytosol] -> ADP [cytosol] + Reduced glutathione [cytosol] + H+ [cytosol] + Phosphate [cytosol]. Glutathione transport, encoded by M6_S346_k141_44_89 or M6_S346_k141_97_97 or (M6_S346_k141_59_378 and M6_S346_k141_97_97).
- Hydrogen sulfide [cytosol] <-> Hydrogen sulfide [extracellular space]. H2s transport (diffusion), spontaneous (no gene). MetaNetX MNXR100494.
- H+ [periplasm] + Hexadecanoate (n-C16:0) [periplasm] -> H+ [cytosol] + Hexadecanoate (n-C16:0) [cytosol]. Hexadecanoate transport via proton symport, no gene assigned. MetaNetX MNXR100583.
- ATP [cytosol] + H2O [cytosol] + L-Histidine [extracellular space] -> ADP [cytosol] + H+ [cytosol] + L-Histidine [cytosol] + Phosphate [cytosol]. L-histidine transport via ABC system (EC 3.6.3.21), encoded by M6_S346_k141_51_67 or M6_S346_k141_51_68 or M6_S346_k141_91_97 or M6_S346_k141_94_274 or M6_S346_k141_94_275. Rhea 29891, 29892; MetaNetX MNXR100644.
- H+ [extracellular space] + Hydroquinone [extracellular space] <-> H+ [cytosol] + Hydroquinone [cytosol]. Hydroquinone transport inout via proton symport, no gene assigned. MetaNetX MNXR100703.
- ATP [cytosol] + H2O [cytosol] + L-Isoleucine [extracellular space] -> ADP [cytosol] + H+ [cytosol] + L-Isoleucine [cytosol] + Phosphate [cytosol]. L-isoleucine transport via ABC system, encoded by M6_S346_k141_51_67 or M6_S346_k141_51_68 or M6_S346_k141_91_97 or M6_S346_k141_94_274 or M6_S346_k141_94_275. Rhea 29819, 29820; MetaNetX MNXR100821.
- H+ [extracellular space] + L-Isoleucine [extracellular space] -> H+ [cytosol] + L-Isoleucine [cytosol]. L isoleucine reversible transport via proton symport, encoded by M6_S346_k141_97_246. MetaNetX MNXR100822.
- Myo-Inositol [extracellular space] <-> Myo-Inositol [cytosol]. Myo-Inositol transport (transport mechanism unknown - evidence from biolog data), no gene assigned.
- ATP [cytosol] + H2O [cytosol] + Myo-Inositol [extracellular space] -> ADP [cytosol] + H+ [cytosol] + Myo-Inositol [cytosol] + Phosphate [cytosol]. Inositol transport in via ABC transport, encoded by M6_S346_k141_44_89. MetaNetX MNXR100846.
- ATP [cytosol] + H2O [cytosol] + Potassium [extracellular space] -> ADP [cytosol] + H+ [cytosol] + Potassium [cytosol] + Phosphate [cytosol]. Potassium ABC transporter (EC 3.6.3.10, 3.6.3.12), encoded by M6_S346_k141_19_44 and M6_S346_k141_19_45 and M6_S346_k141_19_46. Rhea 16777, 16778; MetaNetX MNXR100657.
- Potassium [extracellular space] <-> Potassium [cytosol]. Potassium transport via uniport (facilitated diffusion), encoded by M6_S346_k141_44_56 or M6_S346_k141_91_65. Rhea 29463, 29464; MetaNetX MNXR100950.
- ATP [cytosol] + H2O [cytosol] + L-Leucine [extracellular space] -> ADP [cytosol] + H+ [cytosol] + L-Leucine [cytosol] + Phosphate [cytosol]. L-leucine transport via ABC system, encoded by M6_S346_k141_51_67 or M6_S346_k141_51_68 or M6_S346_k141_91_97 or M6_S346_k141_94_274 or M6_S346_k141_94_275. Rhea 29807, 29808; MetaNetX MNXR101054.
- L-Leucine [periplasm] + Sodium [periplasm] <-> L-Leucine [cytosol] + Sodium [cytosol]. L-leucine transport in via sodium symport, encoded by M6_S346_k141_97_245. Rhea 29263, 29264; MetaNetX MNXR101056.
- H+ [extracellular space] + L-Leucine [extracellular space] -> H+ [cytosol] + L-Leucine [cytosol]. L leucine reversible transport via proton symport, encoded by M6_S346_k141_97_246. MetaNetX MNXR101055.
- H+ [extracellular space] + Lipoate [extracellular space] -> H+ [cytosol] + Lipoate [cytosol]. Lipoate transport via proton symport, encoded by M6_S346_k141_94_402.
- ATP [cytosol] + H2O [cytosol] + Lysine-glutamine-glycine tripeptide [extracellular space] -> ADP [cytosol] + H+ [cytosol] + Lysine-glutamine-glycine tripeptide [cytosol] + Phosphate [cytosol]. Tripeptide transport, encoded by M6_S346_k141_91_235.
- ATP [cytosol] + H2O [cytosol] + Maltohexaose [extracellular space] -> ADP [cytosol] + H+ [cytosol] + Maltohexaose [cytosol] + Phosphate [cytosol]. Maltohexaose transport via ABC system, encoded by M6_S346_k141_59_158. MetaNetX MNXR101353.
- ATP [cytosol] + H2O [cytosol] + Maltotriose [extracellular space] -> ADP [cytosol] + H+ [cytosol] + Maltotriose [cytosol] + Phosphate [cytosol]. Maltotriose transport via ABC system (EC 3.6.3), encoded by M6_S346_k141_59_158. MetaNetX MNXR101358.
- ATP [cytosol] + H2O [cytosol] + Maltose [extracellular space] -> ADP [cytosol] + H+ [cytosol] + Maltose [cytosol] + Phosphate [cytosol]. Maltose transport via ABC system (EC 3.6.3.19), encoded by M6_S346_k141_59_158 or M6_S346_k141_59_250. Rhea 22132, 22133; MetaNetX MNXR101362.
- Maltose [extracellular space] + Phosphoenolpyruvate [cytosol] -> Maltose 6'-phosphate [cytosol] + Pyruvate [cytosol]. Maltose transport via PEP:Pyr PTS, encoded by M6_S346_k141_95_126 and M6_S346_k141_95_129. MetaNetX MNXR101363.
- H+ [extracellular space] + L-Malate [extracellular space] -> H+ [cytosol] + L-Malate [cytosol]. L malate reversible transport via proton symport, encoded by M6_S346_k141_91_96. MetaNetX MNXR101372.
- D-Mannose [extracellular space] + Phosphoenolpyruvate [cytosol] -> D-Mannose 6-phosphate [cytosol] + Pyruvate [cytosol]. D-mannose transport via PEP:Pyr PTS, encoded by M6_S346_k141_95_237 or (M6_S346_k141_81_78 and M6_S346_k141_81_79) or (M6_S346_k141_59_268 and M6_S346_k141_59_269 and M6_S346_k141_59_270) or (M6_S346_k141_95_113 and M6_S346_k141_95_114 and M6_S346_k141_95_115) or (M6_S346_k141_7_125 and M6_S346_k141_7_126 and M6_S346_k141_7_127 and M6_S346_k141_7_128) or (M6_S346_k141_81_80 and M6_S346_k141_81_81 and M6_S346_k141_81_82 and M6_S346_k141_81_83) or (M6_S346_k141_89_100 and M6_S346_k141_89_101 and M6_S346_k141_89_98 and M6_S346_k141_89_99) or (M6_S346_k141_97_408 and M6_S346_k141_97_409 and M6_S346_k141_97_410 and M6_S346_k141_97_412). MetaNetX MNXR101401.
- ATP [cytosol] + H2O [cytosol] + D-Methionine [extracellular space] -> ADP [cytosol] + H+ [cytosol] + D-Methionine [cytosol] + Phosphate [cytosol]. D-methionine transport via ABC system, encoded by M6_S346_k141_7_111 or M6_S346_k141_83_20 or (M6_S346_k141_91_100 and M6_S346_k141_91_99) or (M6_S346_k141_94_403 and M6_S346_k141_97_10 and M6_S346_k141_97_11 and M6_S346_k141_97_9). Rhea 29767, 29768; MetaNetX MNXR101472.
- ATP [cytosol] + H2O [cytosol] + L Methionine S oxide [extracellular space] -> ADP [cytosol] + H+ [cytosol] + L Methionine S oxide [cytosol] + Phosphate [cytosol]. L methionine S oxide transport via ABC system, encoded by M6_S346_k141_83_20 or (M6_S346_k141_91_100 and M6_S346_k141_91_99). MetaNetX MNXR101482.
- ATP [cytosol] + H2O [cytosol] + L-Methionine [extracellular space] -> ADP [cytosol] + H+ [cytosol] + L-Methionine [cytosol] + Phosphate [cytosol]. L-methionine transport via ABC system, encoded by M6_S346_k141_51_67 or M6_S346_k141_51_68 or M6_S346_k141_83_20 or M6_S346_k141_91_97 or M6_S346_k141_94_274 or M6_S346_k141_94_275 or (M6_S346_k141_91_100 and M6_S346_k141_91_99). Rhea 29779, 29780; MetaNetX MNXR101489.
- Magnesium [cytosol] <-> Magnesium [extracellular space]. Magnesium transport in/out via permease (no H+), encoded by M6_S346_k141_25_106 or M6_S346_k141_59_137 or M6_S346_k141_78_16 or M6_S346_k141_82_25 or M6_S346_k141_89_92 or M6_S346_k141_91_43 or M6_S346_k141_94_219. Rhea 29827, 29828; MetaNetX MNXR101507.
- D-Mannitol [extracellular space] + Phosphoenolpyruvate [cytosol] -> D-Mannitol 1-phosphate [cytosol] + Pyruvate [cytosol]. Mannitol transport via PEP:Pyr PTS, encoded by M6_S346_k141_59_31 or (M6_S346_k141_59_30 and M6_S346_k141_59_32). MetaNetX MNXR101677.
- ATP [cytosol] + H2O [cytosol] + Manganese [extracellular space] -> ADP [cytosol] + H+ [cytosol] + Manganese [cytosol] + Phosphate [cytosol]. Manganese transport via ABC system (EC 3.6.3.35), encoded by M6_S346_k141_89_13. Rhea 17365, 17366; MetaNetX MNXR101680.
- ATP [cytosol] + H2O [cytosol] + Molybdate [extracellular space] -> ADP [cytosol] + H+ [cytosol] + Molybdate [cytosol] + Phosphate [cytosol]. Molybdate transport via ABC system (EC 3.6.3.29), encoded by (M6_S346_k141_4_4 and M6_S346_k141_4_6) or (M6_S346_k141_4_5 and M6_S346_k141_4_7) or (M6_S346_k141_59_10 and M6_S346_k141_59_11 and M6_S346_k141_59_9). Rhea 22020, 22021; MetaNetX MNXR101689.
- ATP [cytosol] + H2O [cytosol] + Methanesulfonate [extracellular space] -> ADP [cytosol] + H+ [cytosol] + Methanesulfonate [cytosol] + Phosphate [cytosol]. Methanesulfonate transport via ABC system, encoded by M6_S346_k141_97_18. MetaNetX MNXR101741.
- 4 H+ [cytosol] + Sodium [cytosol] + NADH [cytosol] + Ubiquinone-8 [cytosol] -> 3 H+ [periplasm] + Sodium [periplasm] + NAD+ [cytosol] + Ubiquinol-8 [cytosol]. NADH: quinone oxidoreductas, NQR-type, encoded by M6_S346_k141_97_371. MetaNetX MNXR101878.
- H+ [periplasm] + Octadecanoate (n-C18:0) [periplasm] -> H+ [cytosol] + Octadecanoate (n-C18:0) [cytosol]. Octadecanoate transport via proton symport, no gene assigned. MetaNetX MNXR102142.
- H+ [periplasm] + Octadecenoate (n-C18:1) [periplasm] -> H+ [cytosol] + Octadecenoate (n-C18:1) [cytosol]. Octadecenoate transport via proton symport, no gene assigned. MetaNetX MNXR102143.
- ATP [cytosol] + H2O [cytosol] + Phosphate [extracellular space] -> ADP [cytosol] + H+ [cytosol] + 2 Phosphate [cytosol]. Phosphate transport via ABC system (EC 3.6.3.27), encoded by M6_S346_k141_89_82 or M6_S346_k141_89_83 or M6_S346_k141_89_84 or M6_S346_k141_89_90. Rhea 24440, 24441; MetaNetX MNXR102870.
- Propanoyl phosphate [extracellular space] <-> Propanoyl phosphate [cytosol]. Propanoyl phosphate transport (transport mechanism unknown - evidence from biolog data), no gene assigned.
- ATP [cytosol] + H2O [cytosol] + Proline-histidine-glutamine tripeptide [extracellular space] -> ADP [cytosol] + H+ [cytosol] + Phosphate [cytosol] + Proline-histidine-glutamine tripeptide [cytosol]. Tripeptide Opp3 transport, encoded by M6_S346_k141_4_17 and M6_S346_k141_4_18.
- ATP [cytosol] + H2O [cytosol] + L-Proline [extracellular space] -> ADP [cytosol] + H+ [cytosol] + Phosphate [cytosol] + L-Proline [cytosol]. L-proline transport via ABC system, encoded by M6_S346_k141_3_1 or M6_S346_k141_51_67 or M6_S346_k141_51_68 or M6_S346_k141_89_36 or M6_S346_k141_91_97 or M6_S346_k141_94_274 or M6_S346_k141_94_275. Rhea 29815, 29816; MetaNetX MNXR103210.
- ATP [cytosol] + H2O [cytosol] + Putrescine [extracellular space] -> ADP [cytosol] + H+ [cytosol] + Phosphate [cytosol] + Putrescine [cytosol]. Putrescine transport via ABC system (EC 3.6.3.31), encoded by M6_S346_k141_3_1 or M6_S346_k141_44_89 or M6_S346_k141_4_1 or (M6_S346_k141_82_70 and M6_S346_k141_82_71 and M6_S346_k141_82_72 and M6_S346_k141_82_73). Rhea 29995, 29996; MetaNetX MNXR103338.
- H+ [extracellular space] + Riboflavin C17H20N4O6 [extracellular space] -> H+ [cytosol] + Riboflavin C17H20N4O6 [cytosol]. Riboflavin transport in via proton symport, encoded by M6_S346_k141_0_69. MetaNetX MNXR104030.
- ATP [cytosol] + H2O [cytosol] + D-Ribose [extracellular space] -> ADP [cytosol] + H+ [cytosol] + Phosphate [cytosol] + D-Ribose [cytosol]. D-ribose transport via ABC system (EC 3.6.3.17), encoded by M6_S346_k141_59_250 or (M6_S346_k141_19_49 and M6_S346_k141_19_50 and M6_S346_k141_19_51) or (M6_S346_k141_81_95 and M6_S346_k141_81_96 and M6_S346_k141_81_97). Rhea 29903, 29904; MetaNetX MNXR104034.
- L-Rhamnose [extracellular space] <-> L-Rhamnose [cytosol]. L-Rhamnose transport (transport mechanism unknown - evidence from biolog data), no gene assigned.
- ATP [cytosol] + H2O [cytosol] + L-Rhamnose [extracellular space] -> ADP [cytosol] + H+ [cytosol] + Phosphate [cytosol] + L-Rhamnose [cytosol]. L-rhamnose transport (ATP-dependent), encoded by M6_S346_k141_59_375 and M6_S346_k141_59_376. MetaNetX MNXR104040.
- Phosphoenolpyruvate [cytosol] + Salicin [extracellular space] -> Pyruvate [cytosol] + Salicin 6-phosphate [cytosol]. Salicin transport via PEP:Pyr PTS, encoded by M6_S346_k141_78_93 or M6_S346_k141_95_220. MetaNetX MNXR104266.
- ATP [cytosol] + H2O [cytosol] + Serine-glutamine-glycine tripeptide [extracellular space] -> ADP [cytosol] + H+ [cytosol] + Phosphate [cytosol] + Serine-glutamine-glycine tripeptide [cytosol]. Tripeptide transport, encoded by M6_S346_k141_91_235 or (M6_S346_k141_4_17 and M6_S346_k141_4_18).
- ATP [cytosol] + H2O [cytosol] + Iron bound extracellular staphyloferrin A [extracellular space] -> ADP [cytosol] + Fe2+ [cytosol] + H+ [cytosol] + Phosphate [cytosol] + Staphyloferrin A [cytosol]. Siderophore Mediated Iron Acquisition: Staphyloferrin B transport via ABC, encoded by M6_S346_k141_95_90.
- ATP [cytosol] + H2O [cytosol] + Staphyloferrin A [cytosol] -> ADP [cytosol] + H+ [cytosol] + Phosphate [cytosol] + Staphyloferrin A [extracellular space]. Siderophore Mediated Iron Acquisition: Staphyloferrin A export, encoded by M6_S346_k141_95_90.
- ATP [cytosol] + H2O [cytosol] + Spermidine [extracellular space] -> ADP [cytosol] + H+ [cytosol] + Phosphate [cytosol] + Spermidine [cytosol]. Spermidine transport via ABC system (EC 3.6.3.31), encoded by M6_S346_k141_3_1 or M6_S346_k141_82_70 or M6_S346_k141_82_72. Rhea 29999, 30000; MetaNetX MNXR104494.
- Phosphoenolpyruvate [cytosol] + Sucrose [extracellular space] -> Pyruvate [cytosol] + Sucrose 6-phosphate [cytosol]. Sucrose transport via PEP:Pyr PTS, encoded by M6_S346_k141_7_102. MetaNetX MNXR104643.
- ATP [cytosol] + H2O [cytosol] + Sulfate [extracellular space] -> ADP [cytosol] + H+ [cytosol] + Phosphate [cytosol] + Sulfate [cytosol]. Sulfate transport via ABC system (EC 3.6.3.25), encoded by M6_S346_k141_18_20 or M6_S346_k141_97_439. Rhea 10192, 10193; MetaNetX MNXR104655.
- Sulfur [extracellular space] <-> Sulfur [cytosol]. Sulfur diffusion, spontaneous (no gene). MetaNetX MNXR138845.
- Phosphoenolpyruvate [cytosol] + Trehalose [extracellular space] -> Pyruvate [cytosol] + Alpha,alpha'-Trehalose 6-phosphate [cytosol]. Trehalose transport via PEP:Pyr PTS (EC 2.7.1.69), encoded by M6_S346_k141_95_194. MetaNetX MNXR104931.
- H+ [extracellular space] + L-Tryptophan [extracellular space] -> H+ [cytosol] + L-Tryptophan [cytosol]. L tryptophan reversible transport via proton symport, encoded by M6_S346_k141_94_92. Rhea 28879, 28880; MetaNetX MNXR104950.
- H+ [periplasm] + Tetradecanoate (n-C14:0) [periplasm] -> H+ [cytosol] + Tetradecanoate (n-C14:0) [cytosol]. Tetradecanoate transport via proton symport, no gene assigned. MetaNetX MNXR104971.
- Trithionate [extracellular space] -> Trithionate [periplasm]. Trithionate transport, no gene assigned. MetaNetX MNXR104975.
- H+ [extracellular space] + Uracil [extracellular space] -> H+ [cytosol] + Uracil [cytosol]. Uracil transport in via proton symport, encoded by M6_S346_k141_59_297 or M6_S346_k141_95_301. Rhea 29239, 29240; MetaNetX MNXR105148.
- ATP [cytosol] + H2O [cytosol] + L-Valine [extracellular space] -> ADP [cytosol] + H+ [cytosol] + Phosphate [cytosol] + L-Valine [cytosol]. L-valine transport via ABC system, encoded by M6_S346_k141_51_67 or M6_S346_k141_51_68 or M6_S346_k141_91_97 or M6_S346_k141_94_274 or M6_S346_k141_94_275. Rhea 29803, 29804; MetaNetX MNXR105187.
- H+ [extracellular space] + L-Valine [extracellular space] -> H+ [cytosol] + L-Valine [cytosol]. L valine reversible transport via proton symport, encoded by M6_S346_k141_97_246. MetaNetX MNXR105188.
- H+ [extracellular space] + Xanthine [extracellular space] -> H+ [cytosol] + Xanthine [cytosol]. Xanthine transport in via proton symport, encoded by M6_S346_k141_91_7 or M6_S346_k141_91_8 or M6_S346_k141_94_10. Rhea 29663, 29664; MetaNetX MNXR105227.
- ATP [cytosol] + H2O [cytosol] + D-Xylose [extracellular space] -> ADP [cytosol] + H+ [cytosol] + Phosphate [cytosol] + D-Xylose [cytosol]. D-xylose transport via ABC system, encoded by M6_S346_k141_59_375 and M6_S346_k141_59_376. Rhea 29899, 29900; MetaNetX MNXR105268.
- H+ [extracellular space] + D-Xylose [extracellular space] -> H+ [cytosol] + D-Xylose [cytosol]. D-xylose transport in via proton symport, encoded by M6_S346_k141_59_251. Rhea 28959, 28960; MetaNetX MNXR105271.
- R Acetoin [extracellular space] + ATP [cytosol] + H2O [cytosol] -> R Acetoin [cytosol] + ADP [cytosol] + H+ [cytosol] + Phosphate [cytosol]. Acetoin transport via ABC system, encoded by M6_S346_k141_94_135 or (M6_S346_k141_19_109 and M6_S346_k141_19_17). MetaNetX MNXR95424.
- R Acetoin [cytosol] + ATP [cytosol] + H2O [cytosol] -> R Acetoin [extracellular space] + ADP [cytosol] + H+ [cytosol] + Phosphate [cytosol]. Acetoin efflux  via ABC system, encoded by M6_S346_k141_19_109 and M6_S346_k141_19_17. MetaNetX MNXR95425.
- Co2+ [cytosol] <-> Co2+ [extracellular space]. Cobalt (Co+2) transport via diffusion (extracellular to cytoplasm), encoded by M6_S346_k141_25_106 or M6_S346_k141_78_16 or M6_S346_k141_82_25 or M6_S346_k141_91_43 or M6_S346_k141_94_219. Rhea 28578, 28579; MetaNetX MNXR96821.
- ATP [cytosol] + Co2+ [extracellular space] + H2O [cytosol] -> ADP [cytosol] + Co2+ [cytosol] + H+ [cytosol] + Phosphate [cytosol]. Cobalt transport via ABC system, encoded by M6_S346_k141_4_21 or (M6_S346_k141_7_11 and M6_S346_k141_7_12 and M6_S346_k141_7_13 and M6_S346_k141_7_14) or (M6_S346_k141_7_11 and M6_S346_k141_7_12 and M6_S346_k141_98_34 and M6_S346_k141_98_35 and M6_S346_k141_98_36). Rhea 32779, 32780; MetaNetX MNXR96862.
- H+ [extracellular space] + Potassium [extracellular space] + Zinc [cytosol] -> H+ [cytosol] + Potassium [cytosol] + Zinc [extracellular space]. Zinc transport out via antiport, no gene assigned. MetaNetX MNXR105279.
- ATP [cytosol] + H2O [cytosol] + Zinc [extracellular space] -> ADP [cytosol] + H+ [cytosol] + Phosphate [cytosol] + Zinc [cytosol]. Zinc transport via ABC system (EC 3.6.3.5), encoded by M6_S346_k141_4_21 or M6_S346_k141_81_108. Rhea 29795, 29796; MetaNetX MNXR105281.

Genes: M6_S346_k141_95_220, M6_S346_k141_94_135, M6_S346_k141_19_109, M6_S346_k141_19_17, M6_S346_k141_91_235, M6_S346_k141_51_67, M6_S346_k141_51_68, M6_S346_k141_91_97, M6_S346_k141_94_274, M6_S346_k141_94_275, M6_S346_k141_78_93, M6_S346_k141_59_250, M6_S346_k141_59_251, M6_S346_k141_51_69, M6_S346_k141_91_96, M6_S346_k141_7_5, M6_S346_k141_81_88, M6_S346_k141_83_20, M6_S346_k141_82_23, M6_S346_k141_82_24, M6_S346_k141_89_35, M6_S346_k141_25_106, M6_S346_k141_78_16, M6_S346_k141_82_25, M6_S346_k141_91_43, M6_S346_k141_94_219, M6_S346_k141_4_21, M6_S346_k141_7_11, M6_S346_k141_7_12, M6_S346_k141_7_13, M6_S346_k141_7_14, M6_S346_k141_98_34, M6_S346_k141_98_35, M6_S346_k141_98_36, M6_S346_k141_78_110, M6_S346_k141_94_338, M6_S346_k141_44_89, M6_S346_k141_91_99, M6_S346_k141_91_33, M6_S346_k141_59_377, M6_S346_k141_59_379, M6_S346_k141_94_406, M6_S346_k141_94_407, M6_S346_k141_94_408, M6_S346_k141_94_409, M6_S346_k141_95_90, M6_S346_k141_25_115, M6_S346_k141_95_91, M6_S346_k141_95_237, M6_S346_k141_95_239, M6_S346_k141_18_40, M6_S346_k141_18_41, M6_S346_k141_81_78, M6_S346_k141_81_79, M6_S346_k141_0_6, M6_S346_k141_0_7, M6_S346_k141_0_8, M6_S346_k141_7_125, M6_S346_k141_7_126, M6_S346_k141_7_127, M6_S346_k141_7_128, M6_S346_k141_81_80, M6_S346_k141_81_81, M6_S346_k141_81_82, M6_S346_k141_81_83, M6_S346_k141_89_100, M6_S346_k141_89_101, M6_S346_k141_89_98, M6_S346_k141_89_99, M6_S346_k141_97_408, M6_S346_k141_97_409, M6_S346_k141_97_410, M6_S346_k141_97_412, M6_S346_k141_59_375, M6_S346_k141_59_376, M6_S346_k141_59_23, M6_S346_k141_59_24, M6_S346_k141_59_25, M6_S346_k141_6_22, M6_S346_k141_6_23, M6_S346_k141_6_24, M6_S346_k141_91_251, M6_S346_k141_91_253, M6_S346_k141_97_403, M6_S346_k141_51_1, M6_S346_k141_7_102, M6_S346_k141_95_201, M6_S346_k141_78_35, M6_S346_k141_94_317, M6_S346_k141_7_41, M6_S346_k141_95_117, M6_S346_k141_95_230, M6_S346_k141_95_232, M6_S346_k141_95_126, M6_S346_k141_95_129, M6_S346_k141_59_243, M6_S346_k141_94_306, M6_S346_k141_3_1, M6_S346_k141_97_97, M6_S346_k141_59_378, M6_S346_k141_97_246, M6_S346_k141_19_44, M6_S346_k141_19_45, M6_S346_k141_19_46, M6_S346_k141_44_56, M6_S346_k141_91_65, M6_S346_k141_97_245, M6_S346_k141_94_402, M6_S346_k141_59_158, M6_S346_k141_59_268, M6_S346_k141_59_269, M6_S346_k141_59_270, M6_S346_k141_95_113, M6_S346_k141_95_114, M6_S346_k141_95_115, M6_S346_k141_7_111, M6_S346_k141_91_100, M6_S346_k141_94_403, M6_S346_k141_97_10, M6_S346_k141_97_11, M6_S346_k141_97_9, M6_S346_k141_59_137, M6_S346_k141_89_92, M6_S346_k141_59_31, M6_S346_k141_59_30, M6_S346_k141_59_32, M6_S346_k141_89_13, M6_S346_k141_4_4, M6_S346_k141_4_6, M6_S346_k141_4_5, M6_S346_k141_4_7, M6_S346_k141_59_10, M6_S346_k141_59_11, M6_S346_k141_59_9, M6_S346_k141_97_18, M6_S346_k141_97_371, M6_S346_k141_89_82, M6_S346_k141_89_83, M6_S346_k141_89_84, M6_S346_k141_89_90, M6_S346_k141_4_17, M6_S346_k141_4_18, M6_S346_k141_89_36, M6_S346_k141_4_1, M6_S346_k141_82_70, M6_S346_k141_82_71, M6_S346_k141_82_72, M6_S346_k141_82_73, M6_S346_k141_0_69, M6_S346_k141_19_49, M6_S346_k141_19_50, M6_S346_k141_19_51, M6_S346_k141_81_95, M6_S346_k141_81_96, M6_S346_k141_81_97, M6_S346_k141_18_20, M6_S346_k141_97_439, M6_S346_k141_95_194, M6_S346_k141_94_92, M6_S346_k141_59_297, M6_S346_k141_95_301, M6_S346_k141_91_7, M6_S346_k141_91_8, M6_S346_k141_94_10, M6_S346_k141_81_108

Subsystem: Transport